De Novo Triacylglycerol Biosynthesis TG(8:0/i-17:0/a-13:0) (SMP0037674, PW038577)

Organism: Homo sapiens
Category: Metabolic

Summary
A triglyceride (TG, triacylglycerol, TAG, or triacylglyceride) is an ester derived from glycerol and three fatty acids. Triglycerides are the main constituents of body fat in humans and other animals, as well as vegetable fat. They are also present in the blood to enable the bidirectional transference of adipose fat and blood glucose from the liver, and are a major component of human skin oils. (Wikipedia) De novo biosynthesis of triglycerides is also known as the phosphatidic acid pathway, and it is mainly associated with the liver and adipose tissue. All membrane-localized enzymes are coloured dark green in the image. First, dihydroxyacetone phosphate (or glycerone phosphate) from glycolysis is used by the cytosolic enzyme glycerol-3-phosphate dehydrogenase [NAD(+)] to synthesize sn-glycerol 3-phosphate. Second, the mitochondrial outer membrane enzyme glycerol-3-phosphate acyltransferase esterifies an acyl-group to the sn-1 position of sn-glycerol 3-phosphate to form 1-acyl-sn-glycerol 3-phosphate (lysophosphatidic acid or LPA). The next three steps are localized to the endoplasmic reticulum membrane. The enzyme 1-acyl-sn-glycerol-3-phosphate acyltransferase converts LPA into phosphatidic acid (1,2-diacyl-sn-glycerol 3-phosphate) by esterifying an acyl-group to the sn-2 position of the glycerol backbone. Next, magnesium-dependent phosphatidate phosphatase catalyzes the conversion of phosphatidic acid into diacylglycerol. Last, the enzyme diacylglycerol O-acyltransferase synthesizes triacylglycerol from diacylglycerol and a fatty acyl-CoA.

Reactions
1. NADH + Dihydroxyacetone phosphate + Hydrogen Ion => NAD + Glycerol 3-phosphate; enzyme: Glycerol-3-phosphate dehydrogenase [NAD(+)], cytoplasmic (GPD1)
2. Octanoyl-CoA + Glycerol 3-phosphate => Coenzyme A + LPA(8:0/0:0); enzyme: Glycerol-3-phosphate acyltransferase 1, mitochondrial (GPAM)
3. LPA(8:0/0:0) + Isoheptadecanoyl-CoA => Coenzyme A + PA(8:0/i-17:0); enzyme: 1-acyl-sn-glycerol-3-phosphate acyltransferase alpha (AGPAT1)
4. Water + PA(8:0/i-17:0) => DG(8:0/i-17:0/0:0) + Phosphate; enzyme: Phosphatidate phosphatase LPIN1 (LPIN1)
5. DG(8:0/i-17:0/0:0) + Anteisotridecanoyl-CoA => Coenzyme A + TG(8:0/i-17:0/a-13:0); enzyme: Diacylglycerol O-acyltransferase 1 (DGAT1)

Linked pathways
Glycolysis via Dihydroxyacetone phosphate

Proteins
Glycerol-3-phosphate acyltransferase 1, mitochondrial (GPAM, Q9HCL2); Glycerol-3-phosphate dehydrogenase [NAD(+)], cytoplasmic (GPD1, P21695); 1-acyl-sn-glycerol-3-phosphate acyltransferase alpha (AGPAT1, Q99943); Diacylglycerol O-acyltransferase 1 (DGAT1, O75907); Phosphatidate phosphatase LPIN1 (LPIN1, Q14693)

Metabolites
Anteisotridecanoyl-CoA; Coenzyme A; DG(8:0/i-17:0/0:0); Dihydroxyacetone phosphate; Glycerol 3-phosphate; Hydrogen Ion; Isoheptadecanoyl-CoA; LPA(8:0/0:0); NAD; NADH; Octanoyl-CoA; PA(8:0/i-17:0); Phosphate; TG(8:0/i-17:0/a-13:0); Water

References
PMID 18238778, PMID 21873652, PMID 16214399, PMID 8944226, PMID 24549054, PMID 7772607, PMID 14702039, PMID 17974005